De Novo Triacylglycerol Biosynthesis TG(8:0/i-14:0/12:0) (SMP0037576, PW038479)

Organism: Homo sapiens
Category: Metabolic

Summary
A triglyceride (TG, triacylglycerol, TAG, or triacylglyceride) is an ester derived from glycerol and three fatty acids. Triglycerides are the main constituents of body fat in humans and other animals, as well as vegetable fat. They are also present in the blood to enable the bidirectional transference of adipose fat and blood glucose from the liver, and are a major component of human skin oils. (Wikipedia) De novo biosynthesis of triglycerides is also known as the phosphatidic acid pathway, and it is mainly associated with the liver and adipose tissue. All membrane-localized enzymes are coloured dark green in the image. First, dihydroxyacetone phosphate (or glycerone phosphate) from glycolysis is used by the cytosolic enzyme glycerol-3-phosphate dehydrogenase [NAD(+)] to synthesize sn-glycerol 3-phosphate. Second, the mitochondrial outer membrane enzyme glycerol-3-phosphate acyltransferase esterifies an acyl-group to the sn-1 position of sn-glycerol 3-phosphate to form 1-acyl-sn-glycerol 3-phosphate (lysophosphatidic acid or LPA). The next three steps are localized to the endoplasmic reticulum membrane. The enzyme 1-acyl-sn-glycerol-3-phosphate acyltransferase converts LPA into phosphatidic acid (1,2-diacyl-sn-glycerol 3-phosphate) by esterifying an acyl-group to the sn-2 position of the glycerol backbone. Next, magnesium-dependent phosphatidate phosphatase catalyzes the conversion of phosphatidic acid into diacylglycerol. Last, the enzyme diacylglycerol O-acyltransferase synthesizes triacylglycerol from diacylglycerol and a fatty acyl-CoA.

Steps
1. NADH + Dihydroxyacetone phosphate + Hydrogen Ion => NAD + Glycerol 3-phosphate; enzyme: Glycerol-3-phosphate dehydrogenase [NAD(+)], cytoplasmic (GPD1)
2. Octanoyl-CoA + Glycerol 3-phosphate => Coenzyme A + LPA(8:0/0:0); enzyme: Glycerol-3-phosphate acyltransferase 1, mitochondrial (GPAM)
3. LPA(8:0/0:0) + Isotetradecanoyl-CoA => Coenzyme A + PA(8:0/i-14:0); enzyme: 1-acyl-sn-glycerol-3-phosphate acyltransferase alpha (AGPAT1)
4. Water + PA(8:0/i-14:0) => DG(8:0/i-14:0/0:0) + Phosphate; enzyme: Phosphatidate phosphatase LPIN1 (LPIN1)
5. Lauroyl-CoA + DG(8:0/i-14:0/0:0) => Coenzyme A + TG(8:0/i-14:0/12:0); enzyme: Diacylglycerol O-acyltransferase 1 (DGAT1)

Linked pathways
Glycolysis via Dihydroxyacetone phosphate

Proteins
Glycerol-3-phosphate acyltransferase 1, mitochondrial (GPAM, Q9HCL2); Glycerol-3-phosphate dehydrogenase [NAD(+)], cytoplasmic (GPD1, P21695); 1-acyl-sn-glycerol-3-phosphate acyltransferase alpha (AGPAT1, Q99943); Diacylglycerol O-acyltransferase 1 (DGAT1, O75907); Phosphatidate phosphatase LPIN1 (LPIN1, Q14693)

Metabolites
Coenzyme A; DG(8:0/i-14:0/0:0); Dihydroxyacetone phosphate; Glycerol 3-phosphate; Hydrogen Ion; Isotetradecanoyl-CoA; LPA(8:0/0:0); Lauroyl-CoA; NAD; NADH; Octanoyl-CoA; PA(8:0/i-14:0); Phosphate; TG(8:0/i-14:0/12:0); Water

References
PMID 18238778, PMID 21873652, PMID 16214399, PMID 8944226, PMID 24549054, PMID 7772607, PMID 14702039, PMID 17974005